Nicotinate and nicotinamide metabolism in an organism or community that the file does not name
Subsystem of new_model_v3 (LewisLabUCSD/celegans_reconciliation), a genome-scale metabolic model of an organism or community that the file does not name. It holds 18 reactions and 25 genes.

1. NADPH:NAD+ oxidoreductase
   NADH + NADP+ -> NAD+ + NADPH  (mitochondrion)
   Genes: C15H9.1 Closed in the default model.

2. NAD nucleosidase
   H2O + NAD+ -> H+ + ADPribose + Nicotinamide  (cytosol)
   Genes: R11A8.4 or F46G10.7 or F46G10.3 or C06A5.11

3. N-Ribosylnicotinamide:orthophosphate ribosyltransferase
   Phosphate + N-Ribosylnicotinamide <-> H+ + alpha-D-Ribose 1-phosphate + Nicotinamide  (cytosol)
   Genes: K02D7.1

4. nicotinamidase
   H2O + Nicotinamide -> Ammonium + Nicotinate  (cytosol)
   Genes: Y38C1AA.3 or Y57G11C.47

5. Nicotinate D-ribonucleoside:orthophosphate ribosyltransferase
   H+ + alpha-D-Ribose 1-phosphate + Nicotinate <-> Phosphate + Nicotinate D-ribonucleoside  (cytosol)
   Genes: K02D7.1

6. Nicotinate D-ribonucleotide:diphosphate phosphoribosyltransferase
   H+ + 5-Phospho-alpha-D-ribose 1-diphosphate + Nicotinate <-> Diphosphate + Nicotinate D-ribonucleotide  (cytosol)
   Genes: Y54G2A.17

7. Nicotinate D-ribonucleotide phosphohydrolase
   H2O + Nicotinate D-ribonucleotide -> Phosphate + Nicotinate D-ribonucleoside  (cytosol)
   Genes: F25B5.3 or Y10G11A.1 or Y71H10B.1

8. ATP:nicotinamide-nucleotide adenylyltransferase
   ATP + H+ + Nicotinate D-ribonucleotide <-> Diphosphate + Deamino-NAD+  (cytosol)
   Genes: W06B3.1 or F26H9.4

9. Deamido-NAD+:L-glutamine amido-ligase (AMP-forming)
   ATP + H2O + L-Glutamine + Deamino-NAD+ -> H+ + AMP + NAD+ + Diphosphate + L-Glutamate  (cytosol)
   Genes: C24F3.4

10. Deaminido NAD diphosphatase
   H2O + Deamino-NAD+ -> 2 H+ + AMP + Nicotinate D-ribonucleotide  (cytosol)
   Genes: C27A7.1 or C27A7.3

11. NAD-dependent histone deacetylase
   H2O + NAD+ + Histone N6-acetyl-L-lysine <-> Histone-L-Lysine + Nicotinamide + O-Acetyl-ADP-ribose  (cytosol)
   Genes: R11A8.4 or F46G10.7 or F46G10.3 or C06A5.11

12. S-Adenosyl-L-methionine:nicotinamide N-methyltransferase
   S-Adenosyl-L-methionine + Nicotinamide -> S-Adenosyl-L-homocysteine + 1-Methylnicotinamide  (cytosol)
   Genes: B0303.2 or T07C12.9

13. NAD+:poly(adenosine diphosphate D-ribose)ADP-D-ribosyltransferase (PARP)
   NAD+ -> H+ + Nicotinamide + poly adp ribose  (cytosol)
   Genes: pme-1 or pme-2 or pme-5

14. poly(ADP-ribose) glycohydrolase (PARG)
   H2O + poly adp ribose -> ADPribose  (cytosol)
   Genes: pme-3 or pme-4

15. poly(ADP-ribose) sink
   poly adp ribose ->  (cytosol)
   Genes: NA

16. NAD+ phosphohydrolase
   H2O + NAD+ -> 2 H+ + AMP + NMN  (cytosol)
   Genes: C27A7.1 or C27A7.3

17. Nicotinamide ribonucleotide phosphohydrolase
   H2O + NMN -> Phosphate + N-Ribosylnicotinamide  (cytosol)
   Genes: F25B5.3 or Y10G11A.1 or Y71H10B.1

18. ATP:nicotinamide-nucleotide adenylyltransferase
   ATP + H+ + NMN <-> NAD+ + Diphosphate  (cytosol)
   Genes: W06B3.1 or F26H9.4

Genes: C15H9.1, K02D7.1, F25B5.3, Y10G11A.1, Y71H10B.1, Y54G2A.17, W06B3.1, F26H9.4, C24F3.4, Y38C1AA.3, Y57G11C.47, R11A8.4, F46G10.7, F46G10.3, C06A5.11, pme-1, pme-2, pme-5, pme-3, pme-4, C27A7.1, C27A7.3, B0303.2, T07C12.9, NA